One subsystem of AGORA2 Helicobacter pylori Hp P 74, a genome-scale metabolic model of Helicobacter pylori Hp P 74, version 2.01: 6 reactions and 6 genes.
Reactions are grouped by the subsystem they have in other AGORA2 strains.

1. 3, 4-Dihydroxyphenylethyleneglycol:NAD+ Oxidoreductase, EC 1.1.1.1
   3,4-Dihydroxymandelaldehyde + H+ + NADH ⇌ 3,4-Dihydroxyphenylethyleneglycol + NAD+  (cytoplasm)
   Genes: AYS53_RS03300
   Rhea 31150; KEGG R04880; MetaNetX MNXR94833

2. Arogenate dehydrogenase (NAD+), EC 1.3.1.43
   L-Arogenate + NAD+ ⇌ CO2 + NADH + L-tyrosine  (cytoplasm)
   Genes: 992091.3.603_24.peg
   MetaNetX MNXR7251

3. Tyrosine Transaminase, EC 2.6.1.1, 2.6.1.5, 2.6.1.57, 2.6.1.9
   2-Oxoglutarate + L-tyrosine ⇌ 3-(4-hydroxyphenyl)pyruvate + L-glutamate  (cytoplasm)
   Genes: 992091.3.1294_21.peg
   KEGG R00734; MetaNetX MNXR105000

4. prephenate dehydrogenase, EC 1.3.1.12
   NAD+ + Prephenate → 3-(4-hydroxyphenyl)pyruvate + CO2 + NADH  (cytoplasm)
   Genes: 992091.3.603_24.peg
   MetaNetX MNXR4402

5. PrephenateNADP+ oxidoreductase(decarboxylating), EC 1.3.1.13
   NADP+ + Prephenate → 3-(4-hydroxyphenyl)pyruvate + CO2 + NADPH  (cytoplasm)
   Genes: AYS53_RS02850 or WP_001905493.1
   MetaNetX MNXR4403

6. ATP:[protein]-L-tyrosine O-phosphotransferase (receptor-type)
   ATP + H+ + Protein tyrosine ⇌ Protein Tyrosine Phosphate + ADP  (cytoplasm)
   Genes: WP_001168592.1

Genes: AYS53_RS03300, 992091.3.603_24.peg, AYS53_RS02850, WP_001905493.1, WP_001168592.1, 992091.3.1294_21.peg

Subsystem: Tyrosine metabolism